bg11-EX_photon_e478.046-treatment_5h_37.5Context_Model (extrevaro/e-merlin): Cell Envelope Biosynthesis
Organism: an organism or community that the file does not name
65 reactions and 24 genes.
The model file names no subsystems; reactions are grouped by the subsystem or pathway that their identifiers have in BiGG, VMH, KEGG or MetaCyc, so a group may be only a fragment of its pathway.

1. 3-oxoacyl-[acyl-carrier-protein] reductase (n-C4:0) (3OAR40), EC 1.1.1.100
   H+ + NADPH + Acetoacetyl-ACP <=> (3R)-3-Hydroxyacyl-[acyl-carrier protein] + NADP+  (cytosol)
   Genes: SGL_RS00360 or SGL_RS07245 or SGL_RS12965

2. 3-hydroxyacyl-[acyl-carrier-protein] dehydratase (n-C4:0) (3HAD40), EC 4.2.1.58
   (3R)-3-Hydroxyacyl-[acyl-carrier protein] => H2O + But-2-enoyl-[acyl-carrier protein]  (cytosol)
   Genes: SGL_RS08755

3. Enoyl-[acyl-carrier-protein] reductase (NADPH) (n-C4:0) (EAR40y), EC 2.3.1.86
   But-2-enoyl-[acyl-carrier protein] + H+ + NADPH => NADP+ + Butyryl-ACP (n-C4:0ACP)  (cytosol)
   Genes: SGL_RS04250

4. 3-oxoacyl-[acyl-carrier-protein] synthase (n-C6:0) (3OAS60), EC 2.3.1.86
   H+ + Malonyl-[acyl-carrier protein] + Butyryl-ACP (n-C4:0ACP) => 3-Oxohexanoyl-[acyl-carrier protein] + Acyl carrier protein + CO2  (cytosol)
   Genes: SGL_RS05665 or SGL_RS09720

5. 3-oxoacyl-[acyl-carrier-protein] reductase (n-C6:0) (3OAR60), EC 1.1.1.100, 2.3.1.-, 2.3.1.85
   H+ + NADPH + 3-Oxohexanoyl-[acyl-carrier protein] <=> (R)-3-Hydroxyhexanoyl-[acyl-carrier protein] + NADP+  (cytosol)
   Genes: SGL_RS00360 or SGL_RS07245 or SGL_RS12965

6. 3-hydroxyacyl-[acyl-carrier-protein] dehydratase (n-C6:0) (3HAD60), EC 2.3.1.-, 2.3.1.85, 2.3.1.86
   (R)-3-Hydroxyhexanoyl-[acyl-carrier protein] => H2O + Trans-Hex-2-enoyl-[acyl-carrier protein]  (cytosol)
   Genes: SGL_RS08755

7. Enoyl-[acyl-carrier-protein] reductase (NADPH) (n-C6:0) (EAR60y), EC 2.3.1.86
   Trans-Hex-2-enoyl-[acyl-carrier protein] + H+ + NADPH => NADP+ + Hexanoyl-ACP (n-C6:0ACP)  (cytosol)
   Genes: SGL_RS04250

8. 3-oxoacyl-[acyl-carrier-protein] synthase (n-C8:0) (3OAS80), EC 2.3.1.86
   H+ + Malonyl-[acyl-carrier protein] + Hexanoyl-ACP (n-C6:0ACP) => 3-Oxooctanoyl-[acyl-carrier protein] + Acyl carrier protein + CO2  (cytosol)
   Genes: SGL_RS05665 or SGL_RS09720

9. 3-oxoacyl-[acyl-carrier-protein] reductase (n-C8:0) (3OAR80), EC 1.1.1.100, 2.3.1.-, 2.3.1.85
   H+ + NADPH + 3-Oxooctanoyl-[acyl-carrier protein] <=> (R)-3-Hydroxyoctanoyl-[acyl-carrier protein] + NADP+  (cytosol)
   Genes: SGL_RS00360 or SGL_RS07245 or SGL_RS12965

10. 3-hydroxyacyl-[acyl-carrier-protein] dehydratase (n-C8:0) (3HAD80), EC 2.3.1.-, 2.3.1.85, 2.3.1.86
   (R)-3-Hydroxyoctanoyl-[acyl-carrier protein] => H2O + Trans-Oct-2-enoyl-[acyl-carrier protein]  (cytosol)
   Genes: SGL_RS08755

11. Enoyl-[acyl-carrier-protein] reductase (NADPH) (n-C8:0) (EAR80y), EC 2.3.1.86
   Trans-Oct-2-enoyl-[acyl-carrier protein] + H+ + NADPH => NADP+ + Octanoyl-ACP (n-C8:0ACP)  (cytosol)
   Genes: SGL_RS04250

12. 3-oxoacyl-[acyl-carrier-protein] synthase (n-C10:0) (3OAS100), EC 2.3.1.86
   H+ + Malonyl-[acyl-carrier protein] + Octanoyl-ACP (n-C8:0ACP) => 3-Oxodecanoyl-[acyl-carrier protein] + Acyl carrier protein + CO2  (cytosol)
   Genes: SGL_RS05665 or SGL_RS09720

13. 3-oxoacyl-[acyl-carrier-protein] reductase (n-C10:0) (3OAR100), EC 1.1.1.100, 2.3.1.-, 2.3.1.85
   3-Oxodecanoyl-[acyl-carrier protein] + H+ + NADPH <=> (R)-3-Hydroxydecanoyl-[acyl-carrier protein] + NADP+  (cytosol)
   Genes: SGL_RS00360 or SGL_RS07245 or SGL_RS12965

14. 3-hydroxyacyl-[acyl-carrier-protein] dehydratase (n-C10:0) (3HAD100), EC 2.3.1.-, 2.3.1.85, 2.3.1.86
   (R)-3-Hydroxydecanoyl-[acyl-carrier protein] => H2O + Trans-Dec-2-enoyl-[acyl-carrier protein]  (cytosol)
   Genes: SGL_RS08755

15. Enoyl-[acyl-carrier-protein] reductase (NADPH) (n-C10:0) (EAR100y), EC 2.3.1.86
   Trans-Dec-2-enoyl-[acyl-carrier protein] + H+ + NADPH => NADP+ + Decanoyl-ACP (n-C10:0ACP)  (cytosol)
   Genes: SGL_RS04250

16. 3-oxoacyl-[acyl-carrier-protein] synthase (n-C12:0) (3OAS120), EC 2.3.1.86
   H+ + Malonyl-[acyl-carrier protein] + Decanoyl-ACP (n-C10:0ACP) => 3-Oxododecanoyl-[acyl-carrier protein] + Acyl carrier protein + CO2  (cytosol)
   Genes: SGL_RS05665 or SGL_RS09720

17. 3-oxoacyl-[acyl-carrier-protein] reductase (n-C12:0) (3OAR120), EC 1.1.1.100, 2.3.1.-, 2.3.1.85
   H+ + NADPH + 3-Oxododecanoyl-[acyl-carrier protein] <=> (R)-3-Hydroxydodecanoyl-[acyl-carrier protein] + NADP+  (cytosol)
   Genes: SGL_RS00360 or SGL_RS07245 or SGL_RS12965

18. 3-hydroxyacyl-[acyl-carrier-protein] dehydratase (n-C12:0) (3HAD120), EC 2.3.1.-, 2.3.1.85, 2.3.1.86
   (R)-3-Hydroxydodecanoyl-[acyl-carrier protein] => H2O + Trans-Dodec-2-enoyl-[acyl-carrier protein]  (cytosol)
   Genes: SGL_RS08755

19. Enoyl-[acyl-carrier-protein] reductase (NADPH) (n-C12:0) (EAR120y), EC 2.3.1.86
   Trans-Dodec-2-enoyl-[acyl-carrier protein] + H+ + NADPH => NADP+ + Dodecanoyl-ACP (n-C12:0ACP)  (cytosol)
   Genes: SGL_RS04250

20. 3-oxoacyl-[acyl-carrier-protein] synthase (n-C14:0) (3OAS140), EC 2.3.1.86
   H+ + Malonyl-[acyl-carrier protein] + Dodecanoyl-ACP (n-C12:0ACP) => 3-Oxotetradecanoyl-[acyl-carrier protein] + Acyl carrier protein + CO2  (cytosol)
   Genes: SGL_RS05665 or SGL_RS09720

21. 3-oxoacyl-[acyl-carrier-protein] reductase (n-C14:0) (3OAR140), EC 1.1.1.100, 2.3.1.-, 2.3.1.85
   H+ + NADPH + 3-Oxotetradecanoyl-[acyl-carrier protein] => (R)-3-Hydroxytetradecanoyl-[acyl-carrier protein] + NADP+  (cytosol)
   Genes: SGL_RS00360 or SGL_RS07245 or SGL_RS12965

22. 3-hydroxyacyl-[acyl-carrier-protein] dehydratase (n-C14:0) (3HAD140), EC 2.3.1.-, 2.3.1.85, 2.3.1.86
   (R)-3-Hydroxytetradecanoyl-[acyl-carrier protein] => H2O + Trans-Tetradec-2-enoyl-[acyl-carrier protein]  (cytosol)
   Genes: SGL_RS08755

23. Enoyl-[acyl-carrier-protein] reductase (NADPH) (n-C14:0) (EAR140y), EC 2.3.1.86
   Trans-Tetradec-2-enoyl-[acyl-carrier protein] + H+ + NADPH => NADP+ + Myristoyl-ACP (n-C14:0ACP)  (cytosol)
   Genes: SGL_RS04250

24. 3-oxoacyl-[acyl-carrier-protein] synthase (n-C16:0) (3OAS160), EC 2.3.1.86
   H+ + Malonyl-[acyl-carrier protein] + Myristoyl-ACP (n-C14:0ACP) => 3-Oxohexadecanoyl-[acyl-carrier protein] + Acyl carrier protein + CO2  (cytosol)
   Genes: SGL_RS05665 or SGL_RS09720

25. 3-oxoacyl-[acyl-carrier-protein] reductase (n-C16:0) (3OAR160), EC 1.1.1.100, 2.3.1.-, 2.3.1.85
   H+ + NADPH + 3-Oxohexadecanoyl-[acyl-carrier protein] <=> R-3-hydroxypalmitoyl-[acyl-carrier protein] + NADP+  (cytosol)
   Genes: SGL_RS00360 or SGL_RS07245 or SGL_RS12965

26. 3-hydroxyacyl-[acyl-carrier-protein] dehydratase (n-C16:0) (3HAD160), EC 2.3.1.-, 2.3.1.85, 2.3.1.86
   R-3-hydroxypalmitoyl-[acyl-carrier protein] => H2O + Trans-Hexadec-2-enoyl-[acyl-carrier protein]  (cytosol)
   Genes: SGL_RS08755

27. Enoyl-[acyl-carrier-protein] reductase (NADPH) (n-C16:0) (EAR160y), EC 1.3.1.10
   Trans-Hexadec-2-enoyl-[acyl-carrier protein] + H+ + NADPH => NADP+ + Palmitoyl-ACP (n-C16:0ACP)  (cytosol)
   Genes: SGL_RS04250

28. 3-oxoacyl-[acyl-carrier-protein] synthase (n-C18:0) (3OAS180), EC 2.3.1.41
   H+ + Malonyl-[acyl-carrier protein] + Palmitoyl-ACP (n-C16:0ACP) => 3-Oxooctadecanoyl-[acyl-carrier protein] + Acyl carrier protein + CO2  (cytosol)
   Genes: SGL_RS05665 or SGL_RS09720

29. 3-oxoacyl-[acyl-carrier-protein] reductase (n-C18:0) (3OAR180), EC 1.1.1.100
   H+ + NADPH + 3-Oxooctadecanoyl-[acyl-carrier protein] => (R)-3-Hydroxyoctadecanoyl-[acyl-carrier protein] + NADP+  (cytosol)
   Genes: SGL_RS00360 or SGL_RS07245 or SGL_RS12965

30. 3-hydroxyacyl-[acyl-carrier-protein] dehydratase (n-C18:0) (3HAD180), EC 2.3.1.-, 4.2.1.-, 4.2.1.61
   (R)-3-Hydroxyoctadecanoyl-[acyl-carrier protein] => H2O + Trans-octadec-2-enoyl-[acyl-carrier protein]  (cytosol)
   Genes: SGL_RS08755

31. Enoyl-[acyl-carrier-protein] reductase (NADPH) (n-C18:0) (EAR180y), EC 1.3.1.10
   Trans-octadec-2-enoyl-[acyl-carrier protein] + H+ + NADPH => NADP+ + Octadecanoyl-ACP (n-C18:0ACP)  (cytosol)
   Genes: SGL_RS04250

32. Trans-2-decenoyl-ACP isomerase (T2DECAI)
   Trans-Dec-2-enoyl-[acyl-carrier protein] <=> Cis-dec-3-enoyl-[acyl-carrier protein] (n-C10:1)  (cytosol)

33. 3-oxoacyl-[acyl-carrier-protein] synthase (n-C12:1) (3OAS121), EC 2.3.1.41
   H+ + Malonyl-[acyl-carrier protein] + Cis-dec-3-enoyl-[acyl-carrier protein] (n-C10:1) => 3-oxo-cis-dodec-5-enoyl-[acyl-carrier protein] + Acyl carrier protein + CO2  (cytosol)
   Genes: SGL_RS05665 or SGL_RS09720

34. 3-oxoacyl-[acyl-carrier-protein] reductase (n-C12:1) (3OAR121), EC 1.1.1.100
   H+ + NADPH + 3-oxo-cis-dodec-5-enoyl-[acyl-carrier protein] => (R)-3-hydroxy-cis-dodec-5-enoyl-[acyl-carrier protein] + NADP+  (cytosol)
   Genes: SGL_RS07245

35. 3-hydroxyacyl-[acyl-carrier-protein] dehydratase (n-C12:1) (3HAD121), EC 4.2.1.61
   (R)-3-hydroxy-cis-dodec-5-enoyl-[acyl-carrier protein] => H2O + Trans-3-cis-5-dodecenoyl-[acyl-carrier protein]  (cytosol)
   Genes: SGL_RS08755

36. Enoyl-[acyl-carrier-protein] reductase (NADPH) (n-C12:1) (EAR121y), EC 1.3.1.10
   Trans-3-cis-5-dodecenoyl-[acyl-carrier protein] + H+ + NADPH => NADP+ + Cis-dodec-5-enoyl-[acyl-carrier protein] (n-C12:1)  (cytosol)
   Genes: SGL_RS04250

37. 3-oxoacyl-[acyl-carrier-protein] synthase (n-C14:1) (3OAS141), EC 2.3.1.41
   H+ + Malonyl-[acyl-carrier protein] + Cis-dodec-5-enoyl-[acyl-carrier protein] (n-C12:1) => 3-oxo-cis-myristol-7-eoyl-[acyl-carrier protein] + Acyl carrier protein + CO2  (cytosol)
   Genes: SGL_RS05665 or SGL_RS09720

38. 3-oxoacyl-[acyl-carrier-protein] reductase (n-C14:1) (3OAR141), EC 1.1.1.100
   H+ + NADPH + 3-oxo-cis-myristol-7-eoyl-[acyl-carrier protein] => (R)-3-hydroxy-cis-myristol-7-eoyl-[acyl-carrier protein] + NADP+  (cytosol)
   Genes: SGL_RS07245

39. 3-hydroxyacyl-[acyl-carrier-protein] dehydratase (n-C14:1) (3HAD141), EC 4.2.1.61
   (R)-3-hydroxy-cis-myristol-7-eoyl-[acyl-carrier protein] => H2O + Trans-3-cis-7-myristoleoyl-[acyl-carrier protein]  (cytosol)
   Genes: SGL_RS08755

40. Enoyl-[acyl-carrier-protein] reductase (NADPH) (n-C14:1) (EAR141y), EC 1.3.1.10
   Trans-3-cis-7-myristoleoyl-[acyl-carrier protein] + H+ + NADPH => NADP+ + Cis-tetradec-7-enoyl-[acyl-carrier protein] (n-C14:1)  (cytosol)
   Genes: SGL_RS04250

41. 3-oxoacyl-[acyl-carrier-protein] synthase (n-C16:1) (3OAS161), EC 2.3.1.41
   H+ + Malonyl-[acyl-carrier protein] + Cis-tetradec-7-enoyl-[acyl-carrier protein] (n-C14:1) => 3-oxo-cis-palm-9-eoyl-[acyl-carrier protein] + Acyl carrier protein + CO2  (cytosol)
   Genes: SGL_RS05665 or SGL_RS09720

42. 3-oxoacyl-[acyl-carrier-protein] reductase (n-C16:1) (3OAR161), EC 1.1.1.100
   H+ + NADPH + 3-oxo-cis-palm-9-eoyl-[acyl-carrier protein] => (R)-3-hydroxy-cis-palm-9-eoyl-[acyl-carrier protein] + NADP+  (cytosol)
   Genes: SGL_RS07245

43. 3-hydroxyacyl-[acyl-carrier-protein] dehydratase (n-C16:1) (3HAD161), EC 4.2.1.61
   (R)-3-hydroxy-cis-palm-9-eoyl-[acyl-carrier protein] => H2O + Trans-3-cis-9-palmitoleoyl-[acyl-carrier protein]  (cytosol)
   Genes: SGL_RS08755

44. Enoyl-[acyl-carrier-protein] reductase (NADPH) (n-C16:1) (EAR161y), EC 1.3.1.10
   Trans-3-cis-9-palmitoleoyl-[acyl-carrier protein] + H+ + NADPH => NADP+ + Cis-hexadec-9-enoyl-[acyl-carrier protein] (n-C16:1)  (cytosol)
   Genes: SGL_RS04250

45. 3-oxoacyl-[acyl-carrier-protein] synthase (n-C18:1) (3OAS181), EC 2.3.1.179
   H+ + Malonyl-[acyl-carrier protein] + Cis-hexadec-9-enoyl-[acyl-carrier protein] (n-C16:1) => 3-oxo-cis-vacc-11-enoyl-[acyl-carrier protein] + Acyl carrier protein + CO2  (cytosol)
   Genes: SGL_RS05665 or SGL_RS09720

46. 3-oxoacyl-[acyl-carrier-protein] reductase (n-C18:1) (3OAR181), EC 1.1.1.100
   H+ + NADPH + 3-oxo-cis-vacc-11-enoyl-[acyl-carrier protein] => (R)-3-hydroxy-cis-vacc-11-enoyl-[acyl-carrier protein] + NADP+  (cytosol)
   Genes: SGL_RS07245

47. 3-hydroxyacyl-[acyl-carrier-protein] dehydratase (n-C18:1) (3HAD181), EC 4.2.1.61
   (R)-3-hydroxy-cis-vacc-11-enoyl-[acyl-carrier protein] => H2O + Trans-3-cis-11-vacceoyl-[acyl-carrier protein]  (cytosol)
   Genes: SGL_RS08755

48. Enoyl-[acyl-carrier-protein] reductase (NADPH) (n-C18:1) (EAR181y), EC 1.3.1.10
   Trans-3-cis-11-vacceoyl-[acyl-carrier protein] + H+ + NADPH => NADP+ + Cis-octadec-11-enoyl-[acyl-carrier protein] (n-C18:1)  (cytosol)
   Genes: SGL_RS04250

49. D-alanine-D-alanine ligase (reversible) (ALAALAr), EC 6.3.2.4
   ATP C10H12N5O13P3 + 2 D-Alanine <=> ADP C10H12N5O10P2 + H+ + Phosphate + D-Alanyl-D-alanine  (cytosol)
   Genes: SGL_RS07575

50. UDP-N-acetylmuramoyl-L-alanyl-D-glutamyl-meso-2,6-diaminopimeloyl-D-alanyl-D-alanine synthetase (UGMDDS), EC 6.3.2.10
   ATP C10H12N5O13P3 + D-Alanyl-D-alanine + UDP-N-acetylmuramoyl-L-alanyl-D-gamma-glutamyl-meso-2,6-diaminopimelate => ADP C10H12N5O10P2 + H+ + Phosphate + UDP-N-acetylmuramoyl-L-alanyl-D-glutamyl-meso-2,6-diaminopimeloyl-D-alanyl-D-alanine  (cytosol)
   Genes: SGL_RS10140

51. Phospho-N-acetylmuramoyl-pentapeptide-transferase (meso-2,6-diaminopimelate) (PAPPT3), EC 2.7.8.13
   Undecaprenyl phosphate + UDP-N-acetylmuramoyl-L-alanyl-D-glutamyl-meso-2,6-diaminopimeloyl-D-alanyl-D-alanine => UMP C9H11N2O9P + Undecaprenyl-diphospho-N-acetylmuramoyl-L-alanyl-D-glutamyl-meso-2,6-diaminopimeloyl-D-alanyl-D-alanine  (cytosol)
   Genes: SGL_RS16390

52. UDP-N-acetylglucosamine-N-acetylmuramyl-(pentapeptide)pyrophosphoryl-undecaprenol N-acetylglucosamine transferase (UAGPT3), EC 2.4.1.227
   Undecaprenyl-diphospho-N-acetylmuramoyl-L-alanyl-D-glutamyl-meso-2,6-diaminopimeloyl-D-alanyl-D-alanine + UDP-N-acetyl-D-glucosamine => H+ + UDP C9H11N2O12P2 + Undecaprenyl-diphospho-N-acetylmuramoyl-(N-acetylglucosamine)-L-ala-D-glu-meso-2,6-diaminopimeloyl-D-ala-D-ala  (cytosol)
   Genes: SGL_RS17830

53. UTP-glucose-1-phosphate uridylyltransferase (irreversible) (GALUi), EC 2.7.7.64, 2.7.7.9
   H+ + UTP C9H11N2O15P3 + D-Glucose 1-phosphate <=> Diphosphate + UDPglucose  (cytosol)
   Genes: SGL_RS15915

54. Glutamate racemase (GLUR), EC 5.1.1.3
   D-Glutamate <=> L-Glutamate  (cytosol)
   Genes: SGL_RS08125

55. Glucosamine-1-phosphate N-acetyltransferase (G1PACT), EC 2.3.1.157, 2.3.1.4
   Acetyl-CoA + D-Glucosamine 1-phosphate => H+ + CoA + N-Acetyl-D-glucosamine 1-phosphate  (cytosol)
   Genes: SGL_RS16850

56. UDP-N-acetylglucosamine diphosphorylase (UAGDP), EC 2.7.7.23
   H+ + UTP C9H11N2O15P3 + N-Acetyl-D-glucosamine 1-phosphate => Diphosphate + UDP-N-acetyl-D-glucosamine  (cytosol)
   Genes: SGL_RS16850

57. UDP-N-acetylglucosamine 1-carboxyvinyltransferase (UAGCVT), EC 2.5.1.7
   Phosphoenolpyruvate + UDP-N-acetyl-D-glucosamine => Phosphate + UDP-N-acetyl-3-O-(1-carboxyvinyl)-D-glucosamine  (cytosol)
   Genes: SGL_RS13460

58. UDP-N-acetylenolpyruvoylglucosamine reductase (UAPGR), EC 1.3.1.98
   H+ + NADPH + UDP-N-acetyl-3-O-(1-carboxyvinyl)-D-glucosamine => NADP+ + UDP-N-acetylmuramate  (cytosol)
   Genes: SGL_RS17055

59. UDP-N-acetylmuramoyl-L-alanine synthetase (UAMAS), EC 6.3.2.8
   ATP C10H12N5O13P3 + L-Alanine + UDP-N-acetylmuramate => ADP C10H12N5O10P2 + H+ + Phosphate + UDP-N-acetylmuramoyl-L-alanine  (cytosol)
   Genes: SGL_RS17050

60. UDP-N-acetylmuramoyl-L-alanyl-D-glutamate synthetase (UAMAGS), EC 6.3.2.9
   ATP C10H12N5O13P3 + D-Glutamate + UDP-N-acetylmuramoyl-L-alanine => ADP C10H12N5O10P2 + H+ + Phosphate + UDP-N-acetylmuramoyl-L-alanyl-D-glutamate  (cytosol)
   Genes: SGL_RS07755

61. UDP-N-acetylmuramoyl-L-alanyl-D-glutamyl-meso-2,6-diaminopimelate synthetase (UAAGDS), EC 6.3.2.13
   ATP C10H12N5O13P3 + Meso-2,6-Diaminoheptanedioate + UDP-N-acetylmuramoyl-L-alanyl-D-glutamate => ADP C10H12N5O10P2 + H+ + Phosphate + UDP-N-acetylmuramoyl-L-alanyl-D-gamma-glutamyl-meso-2,6-diaminopimelate  (cytosol)
   Genes: SGL_RS16625

62. Glutamine-fructose-6-phosphate transaminase (GF6PTA), EC 2.6.1.16
   L-Glutamine + D-Fructose 6-phosphate => L-Glutamate + D-Glucosamine 6-phosphate  (cytosol)
   Genes: SGL_RS02630

63. Phosphoglucosamine mutase (PGAMT), EC 5.4.2.10
   D-Glucosamine 1-phosphate <=> D-Glucosamine 6-phosphate  (cytosol)
   Genes: SGL_RS07655

64. Mannose-1-phosphate guanylyltransferase (GDP) (MAN1PT2), EC 2.7.7.22
   H+ + GDP C10H12N5O11P2 + D-Mannose 1-phosphate => Phosphate + GDP-D-mannose  (cytosol)
   Genes: SGL_RS06150 or SGL_RS10610

65. Undecaprenyl-diphosphatase (UDCPDP)
   H2O + Undecaprenyl diphosphate => H+ + Phosphate + Undecaprenyl phosphate  (cytosol)
   Genes: SGL_RS13530